One subsystem of B_animalis_subsp_lactis_BI_07 (behzadk/ParaGEM), a genome-scale metabolic model of an organism or community that the file does not name: 16 reactions and 12 genes.
The model file names no subsystems; reactions are grouped by the subsystem or pathway that their identifiers have in BiGG, VMH, KEGG or MetaCyc, so a group may be only a fragment of its pathway.

reaction | equation | compartment | EC | gene rule | PMID
Acetylornithine transaminase | N2-Acetyl-L-ornithine + 2-Oxoglutarate ⇌ N-Acetyl-L-glutamate 5-semialdehyde + L-Glutamate | cytosol | 2.6.1.11 | AFJ18043_1 | -
N-acetyl-g-glutamyl-phosphate reductase | N-Acetyl-L-glutamate 5-semialdehyde + NADP+ + Phosphate ⇌ N-Acetyl-L-glutamyl 5-phosphate + H+ + NADPH | cytosol | 1.2.1.38 | AFJ18040_1 | -
N-acetylornithine deacetylase | N-Acetyl-L-glutamate 5-semialdehyde + H2O → Acetate + L-Glutamate 5-semialdehyde | cytosol | - | - | -
L-glutamate 5-semialdehyde dehydratase (spontaneous) | L-Glutamate 5-semialdehyde → 1-Pyrroline-5-carboxylate + H+ + H2O | cytosol | - | none (spontaneous) | -
Pyrroline-5-carboxylate reductase | 1-Pyrroline-5-carboxylate + 2 H+ + NADPH → NADP+ + L-Proline | cytosol | 1.5.1.2 | AFJ18362_1 | -
Pyrroline-5-carboxylate reductase(nadh) | 1-Pyrroline-5-carboxylate + 2 H+ + NADH → NAD+ + L-Proline | cytosol | 1.5.99.8 | AFJ18362_1 | -
N-acetylglutamate synthase | Acetyl-CoA + L-Glutamate → N-Acetyl-L-glutamate + CoA + H+ | cytosol | 2.3.1.1 | AFJ18041_1 | -
Acetylglutamate kinase | N-Acetyl-L-glutamate + ATP → N-Acetyl-L-glutamyl 5-phosphate + ADP | cytosol | 2.7.2.8 | AFJ18042_1 | -
Glutamate 5-kinase | ATP + L-Glutamate → ADP + L-Glutamate 5-phosphate | cytosol | 2.7.2.11 | AFJ17627_1 | -
Glutamate-5-semialdehyde dehydrogenase | L-Glutamate 5-phosphate + H+ + NADPH → L-Glutamate 5-semialdehyde + NADP+ + Phosphate | cytosol | 1.2.1.41 | AFJ18060_1 | -
Glutamate 5 semialdehyde dehydrogenase | L-Glutamate 5-phosphate + H+ + NADH → L-Glutamate 5-semialdehyde + NAD+ + Phosphate | cytosol | 1.2.1.41 | AFJ18060_1 | -
Carbamoyl-phosphate synthase (glutamine-hydrolysing) | 2 ATP + L-Glutamine + H2O + Bicarbonate → 2 ADP + Carbamoyl phosphate + L-Glutamate + 2 H+ + Phosphate | cytosol | 6.3.5.5 | AFJ17946_1 or AFJ17947_1 | -
Ornithine carbamoyltransferase | Carbamoyl phosphate + Ornithine ⇌ L-Citrulline + H+ + Phosphate | cytosol | 2.1.3.3 | AFJ18044_1 | -
Argininosuccinate synthase | L-Aspartate + ATP + L-Citrulline → AMP + N(omega)-(L-Arginino)succinate + H+ + Diphosphate | cytosol | 6.3.4.5 | AFJ18046_1 | -
Argininosuccinate lyase | N(omega)-(L-Arginino)succinate ⇌ L-Arginine + Fumarate | cytosol | 4.3.2.1 | AFJ18047_1 | -
4-aminobutyrate transaminase | 4-Aminobutanoate + 2-Oxoglutarate → L-Glutamate + Succinic semialdehyde | cytosol | 2.6.1.19 | - | -

Subsystem: Arginine and proline metabolism